A KEGG organism pathway
Organism: Borreliella californiensis (Prokaryotes > Bacteria > Spirochaetota > Borreliella)
Derived from the reference map by orthology, which does not show that the pathway is active here.
Only part of this genome's gene assignments is listed here.

[Reaction sequence 1 (genes listed for only part of it)]
1. UMP <=> UDP. ATP + UMP <=> ADP + UDP (R00158, EC 2.7.4.22). Catalysed by uridylate kinase: pyrH (QIA17_03375).
2. UDP <=> UTP. Reaction R00156.
3. UTP => CTP. ATP + UTP + Ammonia <=> ADP + Orthophosphate + CTP (R00571, EC 6.3.4.2). Catalysed by CTP synthase: pyrG (QIA17_03395). Alternatively: ATP + UTP + L-Glutamine + H2O <=> ADP + Orthophosphate + CTP + L-Glutamate (R00573, EC 6.3.4.2). Catalysed by CTP synthase: pyrG.
4. CTP <=> CDP. Reaction R00570.

[Further reactions]
* dTMP => dTDP. ATP + dTMP <=> ADP + dTDP (R02094, EC 2.7.4.9). Catalysed by dTMP kinase: tmk (QIA17_04535).
* Adenosine => Inosine. Adenosine + H2O <=> Inosine + Ammonia (R01560, EC 3.5.4.4). Catalysed by purine-nucleoside/S-methyl-5'-thioadenosine phosphorylase / adenosine deaminase: pgeF (QIA17_02875).
* Inosine <=> Hypoxanthine. Inosine + Orthophosphate <=> Hypoxanthine + alpha-D-Ribose 1-phosphate (R01863, EC 2.4.2.1). Catalysed by purine-nucleoside/S-methyl-5'-thioadenosine phosphorylase / adenosine deaminase: pgeF.
* Xanthosine 5'-phosphate => GMP. ATP + Xanthosine 5'-phosphate + Ammonia <=> AMP + Diphosphate + GMP (R01230, EC 6.3.5.2). Catalysed by GMP synthase (glutamine-hydrolysing): guaA (QIA17_00085).
* Xanthosine 5'-phosphate => GMP. ATP + Xanthosine 5'-phosphate + L-Glutamine + H2O <=> AMP + Diphosphate + GMP + L-Glutamate (R01231, EC 6.3.5.2). Catalysed by GMP synthase (glutamine-hydrolysing): guaA.
* Guanosine <=> Guanine. Guanosine + Orthophosphate <=> Guanine + alpha-D-Ribose 1-phosphate (R02147, EC 2.4.2.1). Catalysed by purine-nucleoside/S-methyl-5'-thioadenosine phosphorylase / adenosine deaminase: pgeF.
* Uridine => UMP. ATP + Uridine <=> ADP + UMP (R00964, EC 2.7.1.48). Catalysed by uridine kinase: udk (QIA17_00610).
* Uridine => UMP. GTP + Uridine <=> GDP + UMP (R00968, EC 2.7.1.48). Catalysed by uridine kinase: udk.
* Cytidine => CMP. ATP + Cytidine <=> ADP + CMP (R00513, EC 2.7.1.48). Catalysed by uridine kinase: udk.
* CMP <=> CDP. ATP + CMP <=> ADP + CDP (R00512, EC 2.7.4.25). Catalysed by CMP/dCMP kinase: cmk (QIA17_01165), cmk (QIA17_04665).
* Cytidine => CMP. GTP + Cytidine <=> GDP + CMP (R00517, EC 2.7.1.48). Catalysed by uridine kinase: udk.
* Cytidine => Uridine. Cytidine + H2O <=> Uridine + Ammonia (R01878, EC 3.5.4.5). Catalysed by cytidine deaminase: cdd (QIA17_03630).
* dUMP => dUDP. ATP + dUMP <=> ADP + dUDP (R02098, EC 2.7.4.9). Catalysed by dTMP kinase: tmk.
* Deoxyuridine => dUMP. ATP + Deoxyuridine <=> ADP + dUMP (R02099, EC 2.7.1.21). Catalysed by thymidine kinase: QIA17_04525.
* dCMP <=> dCDP. ATP + dCMP <=> ADP + dCDP (R01665, EC 2.7.4.25). Catalysed by CMP/dCMP kinase: cmk.
* Deoxycytidine => Deoxyuridine. Deoxycytidine + H2O <=> Deoxyuridine + Ammonia (R02485, EC 3.5.4.5). Catalysed by cytidine deaminase: cdd.
* Thymidine => dTMP. ATP + Thymidine <=> ADP + dTMP (R01567, EC 2.7.1.21). Catalysed by thymidine kinase: QIA17_04525.
* Adenosine <=> Adenine. Adenosine + Orthophosphate <=> Adenine + alpha-D-Ribose 1-phosphate (R01561, EC 2.4.2.1). Catalysed by purine-nucleoside/S-methyl-5'-thioadenosine phosphorylase / adenosine deaminase: pgeF.
* XTP => Xanthosine 5'-phosphate. XTP + H2O <=> Xanthosine 5'-phosphate + Diphosphate (R02720, EC 3.6.1.66). Catalysed by XTP/dITP diphosphohydrolase: rdgB (QIA17_01755).
* dITP => 2'-Deoxyinosine 5'-phosphate. dITP + H2O <=> 2'-Deoxyinosine 5'-phosphate + Diphosphate (R03531, EC 3.6.1.66). Catalysed by XTP/dITP diphosphohydrolase: rdgB.

Name of this pathway: Nucleotide metabolism - Borreliella californiensis
KEGG pathway bcaf01232
Class: Pathway map
